# Metabolic pathways - Prunus persica (peach) (part 7 of 13)
KEGG pathway pper01100
Organism: Prunus persica (peach) (Eukaryotes > Plants > Eudicots > Rose family)
The steps and any description are KEGG's general ones. This genome's genes are matched to them by orthology.

Thiamine biosynthesis, plants, AIR (+ NAD+) => TMP/thiamine/TPP (module M00897, partly present)
Step 6: Thiamin monophosphate <=> Thiamine. Thiamin monophosphate + H2O <=> Thiamine + Orthophosphate (R02135, EC 3.1.3.100). Catalysed by ribosome biogenesis GTPase / thiamine phosphate phosphatase: 18793863; thiamine phosphate phosphatase / amino-HMP aminohydrolase: 18767389, 18772022, 18783344.
Step 7: Thiamine <=> Thiamin diphosphate. ATP + Thiamine <=> AMP + Thiamin diphosphate (R00619, EC 2.7.6.2). Catalysed by thiamine pyrophosphokinase: 18766825.

Ornithine-ammonia cycle (module M00978, partly present)
Step 1: Ammonia <=> L-Glutamine. ATP + L-Glutamate + Ammonia <=> ADP + Orthophosphate + L-Glutamine (R00253, EC 6.3.1.2). Catalysed by glutamine synthetase: 18776656, 18782751, 18789212, 18790849.
Step 2: L-Glutamine <=> Carbamoyl phosphate. 2 ATP + L-Glutamine + HCO3- + H2O <=> 2 ADP + Orthophosphate + L-Glutamate + Carbamoyl phosphate (R00575, EC 6.3.5.5). Catalysed by carbamoyl-phosphate synthase large subunit: 18774420; carbamoyl-phosphate synthase small subunit: 18772878, 18778246.
Step 3: Carbamoyl phosphate <=> L-Citrulline. Reaction R01398 (18788820), as in step 1 of module M00844.
Step 4: L-Citrulline <=> N-(L-Arginino)succinate. Reaction R01954 (18771283, 18776898), as in step 2 of module M00844.
Step 5: N-(L-Arginino)succinate <=> L-Arginine. Reaction R01086 (18790206), as in step 3 of module M00844.
Step 6: L-Arginine <=> CO2 + Ammonia. Reaction R13308. No gene is listed for this step.

Ascorbate biosynthesis, animals, glucose-1P => ascorbate (module M00129, partly present)
Step 1: D-Glucose 1-phosphate <=> UDP-glucose. Reaction R00289 (18782008, 18787376, 18790905, 18786699), as in step 1 of module M00854.
Step 2: UDP-glucose <=> UDP-glucuronate. Reaction R00286 (18769063, 18776928, 18783311, 18792957), as in step 1 of module M00997.
Step 3: UDP-glucuronate <=> beta-D-Glucuronoside. Reaction R01383. No gene is listed for this step.
Step 4: beta-D-Glucuronoside <=> D-Glucuronate. Reaction R01478. No gene is listed for this step.
Step 5: D-Glucuronate <=> L-Gulonate. L-Gulonate + NADP+ <=> D-Glucuronate + NADPH + H+ (R01481, EC 1.1.1.2). Catalysed by alcohol dehydrogenase (NADP+): 109949905, 18772554, 18772879, 18773134, 18773883, 18774610, 18789195.
Step 6: L-Gulonate <=> L-Gulono-1,4-lactone. Reaction R02933. No gene is listed for this step.
Step 7: L-Gulono-1,4-lactone => Ascorbate. L-Gulono-1,4-lactone + Oxygen <=> L-xylo-Hexulonolactone + Hydrogen peroxide (R03184, EC 1.1.3.8). Catalysed by L-gulonolactone oxidase: 18785965, 18791334. Then: Ascorbate <=> L-xylo-Hexulonolactone (R00647). Non-enzymatic. Alternatively: L-Gulono-1,4-lactone + Oxygen <=> Ascorbate + Hydrogen peroxide (R10053, EC 1.1.3.8). Catalysed by L-gulonolactone oxidase: 18785965, 18791334.

Pantothenate biosynthesis, valine/L-aspartate => pantothenate (module M00119, partly present)
Step 1: L-Valine <=> 3-Methyl-2-oxobutanoic acid. Reaction R01214 (18766367, 18767948, 18773202, 18789451, 18790912), as in step 5 of module M00019.
Step 2: 3-Methyl-2-oxobutanoic acid <=> 2-Dehydropantoate. 5,10-Methylenetetrahydrofolate + 3-Methyl-2-oxobutanoic acid + H2O <=> Tetrahydrofolate + 2-Dehydropantoate (R01226, EC 2.1.2.11). Catalysed by 3-methyl-2-oxobutanoate hydroxymethyltransferase: 18786748.
Step 3: 2-Dehydropantoate <=> (R)-Pantoate. Reaction R02472. No gene is listed for this step.
Step 4: New starting compound: L-Aspartate <=> beta-Alanine. L-Aspartate <=> beta-Alanine + CO2 (R00489, EC 4.1.1.15). Catalysed by glutamate decarboxylase: 18775971, 18783305, 18793981.
Step 5: (R)-Pantoate + beta-Alanine <=> Pantothenate. ATP + (R)-Pantoate + beta-Alanine <=> AMP + Diphosphate + Pantothenate (R02473, EC 6.3.2.1). Catalysed by pantoate--beta-alanine ligase: 18766669.

beta-Oxidation, peroxisome, VLCFA (module M00861, partly present)
Step 1: (6Z,9Z,12Z,15Z,18Z,21Z)-Tetracosahexaenoyl-CoA => (2E,6Z,9Z,12Z,15Z,18Z,21Z)-Tetracosaheptaenoyl-CoA. (6Z,9Z,12Z,15Z,18Z,21Z)-Tetracosahexaenoyl-CoA + Oxygen <=> (2E,6Z,9Z,12Z,15Z,18Z,21Z)-Tetracosaheptaenoyl-CoA + Hydrogen peroxide (R07934, EC 1.3.3.6). Catalysed by acyl-CoA oxidase: 18769254, 18774067, 18775205, 18776752, 18779762.
Step 2: (2E,6Z,9Z,12Z,15Z,18Z,21Z)-Tetracosaheptaenoyl-CoA => (3R,6Z,9Z,12Z,15Z,18Z,21Z)-3-Hydroxytetracosahexaenoyl-CoA. Reaction R07935. No gene is listed for this step.
Step 3: (3R,6Z,9Z,12Z,15Z,18Z,21Z)-3-Hydroxytetracosahexaenoyl-CoA => (6Z,9Z,12Z,15Z,18Z,21Z)-3-Oxotetracosahexaenoyl-CoA. Reaction R07936. No gene is listed for this step.
Step 4: (6Z,9Z,12Z,15Z,18Z,21Z)-3-Oxotetracosahexaenoyl-CoA => (4Z,7Z,10Z,13Z,16Z,19Z)-Docosahexaenoyl-CoA. (4Z,7Z,10Z,13Z,16Z,19Z)-Docosahexaenoyl-CoA + Acetyl-CoA <=> CoA + (6Z,9Z,12Z,15Z,18Z,21Z)-3-Oxotetracosahexaenoyl-CoA (R07937, EC 2.3.1.16). Catalysed by acetyl-CoA acyltransferase 1: 18767163, 18788473.
Step 5: New starting compound: (6Z,9Z,12Z,15Z,18Z)-Tetracosapentaenoyl-CoA => (2E,6Z,9Z,12Z,15Z,18Z)-Tetracosahexaenoyl-CoA. (6Z,9Z,12Z,15Z,18Z)-Tetracosapentaenoyl-CoA + Oxygen <=> (2E,6Z,9Z,12Z,15Z,18Z)-Tetracosahexaenoyl-CoA + Hydrogen peroxide (R07950, EC 1.3.3.6). Catalysed by acyl-CoA oxidase: 18769254, 18774067, 18775205, 18776752, 18779762.
Step 6: (2E,6Z,9Z,12Z,15Z,18Z)-Tetracosahexaenoyl-CoA => (3R,6Z,9Z,12Z,15Z,18Z)-3-Hydroxytetracosapentaenoyl-CoA. Reaction R07951. No gene is listed for this step.
Step 7: (3R,6Z,9Z,12Z,15Z,18Z)-3-Hydroxytetracosapentaenoyl-CoA => (6Z,9Z,12Z,15Z,18Z)-3-Oxotetracosapentaenoyl-CoA. Reaction R07952. No gene is listed for this step.
Step 8: (6Z,9Z,12Z,15Z,18Z)-3-Oxotetracosapentaenoyl-CoA => (4Z,7Z,10Z,13Z,16Z)-Docosapentaenoyl-CoA. (4Z,7Z,10Z,13Z,16Z)-Docosapentaenoyl-CoA + Acetyl-CoA <=> CoA + (6Z,9Z,12Z,15Z,18Z)-3-Oxotetracosapentaenoyl-CoA (R07953, EC 2.3.1.16). Catalysed by acetyl-CoA acyltransferase 1: 18767163, 18788473.

Mugineic acid biosynthesis, methionine => 3-epihydroxymugineic acid (module M00953, partly present)
Step 1: L-Methionine <=> S-Adenosyl-L-methionine. Reaction R00177 (18771041, 18775020, 18785694, 18788092, 18791900), as in step 1 of module M00034.
Step 2: S-Adenosyl-L-methionine <=> Nicotianamine. 3 S-Adenosyl-L-methionine <=> 3 5'-Methylthioadenosine + Nicotianamine (R00075, EC 2.5.1.43). Catalysed by nicotianamine synthase: 18772486, 18790379.
Step 3: Nicotianamine <=> 3''-Deamino-3''-oxonicotianamine. Reaction R07277. No gene is listed for this step.
Step 4: 3''-Deamino-3''-oxonicotianamine <=> 2'-Deoxymugineic acid. 2'-Deoxymugineic acid + NAD+ <=> 3''-Deamino-3''-oxonicotianamine + NADH + H+ (R07141, EC 1.1.1.285). Catalysed by 3''-deamino-3''-oxonicotianamine reductase: 18790582, 18792503, 18793716. Alternatively: 2'-Deoxymugineic acid + NADP+ <=> 3''-Deamino-3''-oxonicotianamine + NADPH + H+ (R07142, EC 1.1.1.285). Catalysed by 3''-deamino-3''-oxonicotianamine reductase: 18790582, 18792503, 18793716.
Step 5: 2'-Deoxymugineic acid <=> Mugineic acid. Reaction R07185. No gene is listed for this step.
Step 6: Mugineic acid <=> 3-Epihydroxymugineic acid. Reaction R07186. No gene is listed for this step.
Step 7: From the product of step 4: 2'-Deoxymugineic acid <=> 3-Epihydroxy-2'-deoxymugineic acid. Reaction R07187. No gene is listed for this step.
Step 8: 3-Epihydroxy-2'-deoxymugineic acid <=> 3-Epihydroxymugineic acid. Reaction R12826. No gene is listed for this step.

Pantothenate biosynthesis, 2-oxoisovalerate/spermine => pantothenate (module M00913, partly present)
Step 1: 3-Methyl-2-oxobutanoic acid <=> 2-Dehydropantoate. Reaction R01226 (18786748), as in step 2 of module M00119.
Step 2: 2-Dehydropantoate <=> (R)-Pantoate. Reaction R02472. No gene is listed for this step.
Step 3: New starting compound: Spermine <=> 3-Aminopropanal. Spermine + Oxygen + H2O <=> Spermidine + 3-Aminopropanal + Hydrogen peroxide (R09076, EC 1.5.3.16, 1.5.3.17). Catalysed by spermine oxidase: 18771555; polyamine oxidase: 18785878; polyamine oxidase: 18782544, 18782903.
Step 4: 3-Aminopropanal <=> beta-Alanine. 3-Aminopropanal + NAD+ + H2O <=> beta-Alanine + NADH + H+ (R00904, EC 1.2.1.3). Catalysed by aldehyde dehydrogenase (NAD+): 18769757, 18777134, 18778473, 18788627, 18789616; aldehyde dehydrogenase family 7 member A1: 18770979.
Step 5: (R)-Pantoate + beta-Alanine <=> Pantothenate. Reaction R02473 (18766669), as in step 5 of module M00119.

Phenylalanine biosynthesis, chorismate => phenylpyruvate => phenylalanine (module M00024, partly present)
Step 1: Chorismate <=> Prephenate. Reaction R01715 (18783912, 18790892, 18792295), as in step 1 of module M00910.
Step 2: Prephenate <=> Phenylpyruvate. Prephenate <=> Phenylpyruvate + H2O + CO2 (R01373, EC 4.2.1.51, 4.2.1.91). Catalysed by arogenate/prephenate dehydratase: 18772753, 18774516, 18778538.
Step 3: Phenylpyruvate <=> L-Phenylalanine. L-Phenylalanine + 2-Oxoglutarate <=> Phenylpyruvate + L-Glutamate (R00694, EC 2.6.1.1, 2.6.1.5, 2.6.1.9). Catalysed by aspartate aminotransferase, chloroplastic: 18791014; tyrosine aminotransferase: 18765981, 18766018, 18780545; histidinol-phosphate aminotransferase: 18774982; aspartate aminotransferase, cytoplasmic: 18789734, 18792440; aspartate aminotransferase, mitochondrial: 18783045; bifunctional aspartate aminotransferase and glutamate/aspartate-prephenate aminotransferase: 18772763.

Methionine degradation (module M00035, partly present)
Step 1: L-Methionine <=> S-Adenosyl-L-methionine. Reaction R00177 (18771041, 18775020, 18785694, 18788092, 18791900), as in step 1 of module M00034.
Step 2: S-Adenosyl-L-methionine <=> S-Adenosyl-L-homocysteine. S-Adenosyl-L-methionine + DNA cytosine <=> S-Adenosyl-L-homocysteine + 5-Methylcytosine in DNA (R04858, EC 2.1.1.37). Catalysed by DNA (cytosine-5)-methyltransferase 1: 18771792, 18773528, 18777830; DNA (cytosine-5)-methyltransferase 3: 18775569.
Step 3: S-Adenosyl-L-homocysteine <=> L-Homocysteine. S-Adenosyl-L-homocysteine + H2O <=> Adenosine + L-Homocysteine (R00192, EC 3.13.2.1). Catalysed by adenosylhomocysteinase: 18793654.
Step 4: L-Serine + L-Homocysteine <=> L-Cystathionine. Reaction R01290. No gene is listed for this step.

Inositol phosphate metabolism, PI=> PIP2 => Ins(1,4,5)P3 => Ins(1,3,4,5)P4 (module M00130, partly present)
Step 1: 1-Phosphatidyl-D-myo-inositol <=> 1-Phosphatidyl-1D-myo-inositol 4-phosphate. ATP + 1-Phosphatidyl-D-myo-inositol <=> ADP + 1-Phosphatidyl-1D-myo-inositol 4-phosphate (R03361, EC 2.7.1.67). Catalysed by phosphatidylinositol 4-kinase A: 18766902; phosphatidylinositol 4-kinase B: 18783207.
Step 2: 1-Phosphatidyl-1D-myo-inositol 4-phosphate <=> 1-Phosphatidyl-D-myo-inositol 4,5-bisphosphate. ATP + 1-Phosphatidyl-1D-myo-inositol 4-phosphate <=> ADP + 1-Phosphatidyl-D-myo-inositol 4,5-bisphosphate (R03469, EC 2.7.1.68). Catalysed by 1-phosphatidylinositol-4-phosphate 5-kinase: 18769534, 18771021, 18784716, 18787534, 18791663, 18793973.
Step 3: 1-Phosphatidyl-D-myo-inositol 4,5-bisphosphate <=> D-myo-Inositol 1,4,5-trisphosphate. 1-Phosphatidyl-D-myo-inositol 4,5-bisphosphate + H2O <=> D-myo-Inositol 1,4,5-trisphosphate + 1,2-Diacyl-sn-glycerol (R03435, EC 3.1.4.11). Catalysed by phosphatidylinositol phospholipase C, delta: 18772015, 18773491, 18774669, 18785127, 18785526.
Step 4: D-myo-Inositol 1,4,5-trisphosphate <=> 1D-myo-Inositol 1,3,4,5-tetrakisphosphate. Reaction R03433. No gene is listed for this step.

CMP-KDO biosynthesis, ribulose-5P => CMP-KDO (module M00063, partly present)
Step 1: D-Ribulose 5-phosphate <=> D-Arabinose 5-phosphate. D-Arabinose 5-phosphate <=> D-Ribulose 5-phosphate (R01530, EC 5.3.1.13). Catalysed by arabinose-5-phosphate isomerase: 18766811.
Step 2: D-Arabinose 5-phosphate <=> 3-Deoxy-D-manno-octulosonate 8-phosphate. 3-Deoxy-D-manno-octulosonate 8-phosphate + Orthophosphate <=> Phosphoenolpyruvate + D-Arabinose 5-phosphate + H2O (R03254, EC 2.5.1.55). Catalysed by 2-dehydro-3-deoxyphosphooctonate aldolase (KDO 8-P synthase): 18779548.
Step 3: 3-Deoxy-D-manno-octulosonate 8-phosphate <=> 3-Deoxy-D-manno-octulosonate. Reaction R03350. No gene is listed for this step.
Step 4: 3-Deoxy-D-manno-octulosonate <=> CMP-3-deoxy-D-manno-octulosonate. CTP + 3-Deoxy-D-manno-octulosonate <=> Diphosphate + CMP-3-deoxy-D-manno-octulosonate (R03351, EC 2.7.7.38). Catalysed by 3-deoxy-manno-octulosonate cytidylyltransferase (CMP-KDO synthetase): 18778336, 18781204.

Isoleucine biosynthesis, pyruvate => 2-oxobutanoate (module M00535, partly present)
Step 1: Pyruvate <=> (R)-2-Methylmalate. Reaction R07399. No gene is listed for this step.
Step 2: (R)-2-Methylmalate <=> 2-Methylmaleate. (R)-2-Methylmalate <=> 2-Methylmaleate + H2O (R03896, EC 4.2.1.35). Catalysed by 3-isopropylmalate/(R)-2-methylmalate dehydratase large subunit: 18789787; 3-isopropylmalate/(R)-2-methylmalate dehydratase small subunit: 109949257.
Step 3: 2-Methylmaleate <=> D-erythro-3-Methylmalate. 2-Methylmaleate + H2O <=> D-erythro-3-Methylmalate (R03898, EC 4.2.1.35). Catalysed by 3-isopropylmalate/(R)-2-methylmalate dehydratase large subunit: 18789787; 3-isopropylmalate/(R)-2-methylmalate dehydratase small subunit: 109949257.
Step 4: D-erythro-3-Methylmalate <=> 2-Oxobutanoate. 2-Oxobutanoate + CO2 + NADH + H+ <=> D-erythro-3-Methylmalate + NAD+ (R00994, EC 1.1.1.85). Catalysed by 3-isopropylmalate dehydrogenase: 18783227.

Galactose degradation, Leloir pathway, galactose => alpha-D-glucose-1P (module M00632, partly present)
Step 1: D-Galactose <=> alpha-D-Galactose (R10619, EC 5.1.3.3). Catalysed by aldose 1-epimerase: 18776339, 18777531, 18782314.
Step 2: alpha-D-Galactose <=> alpha-D-Galactose 1-phosphate. Reaction R01092. No gene is listed for this step.
Step 3: alpha-D-Galactose 1-phosphate + UDP-glucose <=> UDP-alpha-D-galactose + D-Glucose 1-phosphate. UDP-glucose + alpha-D-Galactose 1-phosphate <=> D-Glucose 1-phosphate + UDP-alpha-D-galactose (R00955, EC 2.7.7.12). Catalysed by UDPglucose--hexose-1-phosphate uridylyltransferase: 18771269.
Step 4: UDP-alpha-D-galactose <=> UDP-glucose. UDP-glucose <=> UDP-alpha-D-galactose (R00291, EC 5.1.3.2). Catalysed by UDP-glucose 4-epimerase: 18776204, 18776813.

Keratan sulfate degradation (module M00079, partly present)
Step 1: Keratan sulfate <=> (Gal)2 (GlcNAc)2 (S)3. Reaction R07805. No gene is listed for this step.
Step 2: (Gal)2 (GlcNAc)2 (S)3 <=> (Gal)2 (GlcNAc)2 (S)2. Reaction R07806. No gene is listed for this step.
Step 3: (Gal)2 (GlcNAc)2 (S)2 <=> (Gal)1 (GlcNAc)2 (S)2. G01977 + H2O <=> G13073 + D-Galactose (R07807, EC 3.2.1.23). Catalysed by beta-galactosidase: 18784064.
Step 4: (Gal)1 (GlcNAc)2 (S)2 <=> (Gal)1 (GlcNAc)2 (S)1. Reaction R07808. No gene is listed for this step.
Step 5: (Gal)1 (GlcNAc)2 (S)1 <=> (Gal)1 (GlcNAc)1 (S)1. G13074 + H2O <=> G01391 + N-Acetyl-D-glucosamine (R07809, EC 3.2.1.52). Catalysed by hexosaminidase: 18786523, 18787548.
- Alternative to steps 4-5: (Gal)1 (GlcNAc)2 (S)2 <=> (Gal)1 (GlcNAc)1 (S)1. G13073 + H2O <=> G01391 + N-Acetyl-D-glucosamine 6-sulfate (R07810, EC 3.2.1.52). Catalysed by hexosaminidase: 18786523, 18787548.

Betaine degradation, bacteria, betaine => pyruvate (module M00975, partly present)
Step 1: Betaine <=> N,N-Dimethylglycine. Reaction R13016. No gene is listed for this step.
Step 2: N,N-Dimethylglycine <=> Sarcosine. Reaction R01564 or R01565 or R13028. No gene is listed for this step.
Step 3: Sarcosine <=> Glycine. Sarcosine + H2O + Oxygen <=> Glycine + Formaldehyde + Hydrogen peroxide (R00610, EC 1.5.3.1). Catalysed by sarcosine oxidase / L-pipecolate oxidase: 18791116, 18791537.
Step 4: Glycine <=> L-Serine. Reaction R00945 (18766436, 18774648, 18781854, 18791514, 18792086, 18792728, 18793358), as in step 6 of module M00532.
Step 5: L-Serine <=> Pyruvate. L-Serine <=> Pyruvate + Ammonia (R00220, EC 4.3.1.19). Catalysed by threonine dehydratase: 18771681.

Melatonin biosynthesis, plants, tryptophan => serotonin => melatonin (module M00936, partly present)
Step 1: L-Tryptophan <=> Tryptamine. L-Tryptophan <=> Tryptamine + CO2 (R00685, EC 4.1.1.105, 4.1.1.28). Catalysed by aromatic-L-amino-acid/L-tryptophan decarboxylase: 18766828, 18774593, 18779575, 18779803, 18782580.
Step 2: Tryptamine <=> Serotonin. Reaction R12659. No gene is listed for this step.
Step 3: Serotonin <=> N-Acetylserotonin. Acetyl-CoA + Serotonin <=> CoA + N-Acetylserotonin (R02911, EC 2.3.1.87). Catalysed by aralkylamine N-acetyltransferase: 18775586, 18793399.
Step 4: N-Acetylserotonin <=> Melatonin. S-Adenosyl-L-methionine + N-Acetylserotonin <=> S-Adenosyl-L-homocysteine + Melatonin (R03130, EC 2.1.1.4). Catalysed by caffeic acid 3-O-methyltransferase / acetylserotonin O-methyltransferase / flavone 3'-O-methyltransferase: 18776084, 18784868, 18786300, 18786738, 18786962, 18787303, 18790301; acetylserotonin O-methyltransferase, plant: 109947814, 109948178, 109948539, 18766324, 18766547, 18767531, 18768114, 18768170, 18783409.

GPI-anchor remodeling (module M00983, partly present)
Step 1: C22970 <=> C22971. C22970 + H2O <=> C22971 + Hexadecanoic acid (R13398, EC 3.-.-.-). Catalysed by GPI inositol-deacylase: 18782771.
Step 2: C22971 <=> C22963. C22971 + H2O <=> C22963 + Ethanolamine phosphate (R13399, EC 3.1.-.-). Catalysed by ethanolamine phosphate phosphodiesterase: 18783444, 18793424.
Step 3: C22963 <=> C22964. C22963 + H2O <=> C22964 + Unsaturated fatty acid (R13394, EC 3.1.1.-). Catalysed by post-GPI attachment to proteins factor 3: 18787442.
Step 4: C22964 <=> C22965. Reaction R13396. No gene is listed for this step.

Phosphatidylcholine (PC) biosynthesis, choline => PC (module M00090, partly present)
Step 1: Choline <=> Choline phosphate. ATP + Choline <=> ADP + Choline phosphate (R01021, EC 2.7.1.32). Catalysed by choline/ethanolamine kinase: 18766242, 18786204.
Step 2: Choline phosphate <=> CDP-choline. CTP + Choline phosphate <=> Diphosphate + CDP-choline (R01890, EC 2.7.7.15). Catalysed by choline-phosphate cytidylyltransferase: 18778945, 18782284.
Step 3: CDP-choline <=> Phosphatidylcholine. Reaction R01321. No gene is listed for this step.

Phosphatidylethanolamine (PE) biosynthesis, PA => PS => PE (module M00093, partly present)
Step 1: Phosphatidate <=> CDP-diacylglycerol. CTP + Phosphatidate <=> Diphosphate + CDP-diacylglycerol (R01799, EC 2.7.7.41). Catalysed by phosphatidate cytidylyltransferase: 18780799, 18786339.
Step 2: CDP-diacylglycerol <=> Phosphatidylserine. Reaction R01800. No gene is listed for this step.
Step 3: Phosphatidylserine <=> Phosphatidylethanolamine. Phosphatidylserine <=> Phosphatidylethanolamine + CO2 (R02055, EC 4.1.1.65). Catalysed by phosphatidylserine decarboxylase: 18778030, 18788213.

Glycogen degradation, glycogen => glucose-6P (module M00855, partly present)
Step 1: Starch <=> D-Glucose 1-phosphate. Starch + Orthophosphate <=> Amylose + D-Glucose 1-phosphate (R02111, EC 2.4.1.1). Catalysed by glycogen phosphorylase: 18775030, 18781238, 18782879, 18793797; 4-alpha-glucanotransferase: 18769381, 18772517.
Step 2: D-Glucose 1-phosphate <=> D-Glucose 6-phosphate (R08639, EC 5.4.2.2). Catalysed by phosphoglucomutase: 18784733, 18788417.

Flavanone biosynthesis, p-coumaroyl-CoA => liquiritigenin (module M00940, partly present)
Step 1: p-Coumaroyl-CoA <=> Isoliquiritigenin. p-Coumaroyl-CoA + 3 Malonyl-CoA + NADPH + H+ <=> Isoliquiritigenin + 4 CoA + 3 CO2 + NADP+ + H2O (R06568, EC 2.3.1.170). Catalysed by chalcone synthase: 18766147, 18789485, 18793306.
Step 2: Isoliquiritigenin <=> Liquiritigenin (R06556, EC 5.5.1.6). Catalysed by chalcone isomerase: 18784995, 18786520.

Further reactions
- trans-Hex-2-enoyl-CoA <=> Hexanoyl-CoA. trans-Hex-2-enoyl-CoA + NADPH + H+ <=> Hexanoyl-CoA + NADP+ (R06985, EC 1.3.1.38). Catalysed by mitochondrial enoyl-[acyl-carrier protein] reductase / trans-2-enoyl-CoA reductase: 18773970.
- trans-Oct-2-enoyl-CoA <=> Octanoyl-CoA. Octanoyl-CoA + NADP+ <=> trans-Oct-2-enoyl-CoA + NADPH + H+ (R03776, EC 1.3.1.38). Catalysed by mitochondrial enoyl-[acyl-carrier protein] reductase / trans-2-enoyl-CoA reductase: 18773970.
- trans-Dec-2-enoyl-CoA <=> Decanoyl-CoA. Decanoyl-CoA + NADP+ <=> trans-Dec-2-enoyl-CoA + NADPH + H+ (R04753, EC 1.3.1.38). Catalysed by mitochondrial enoyl-[acyl-carrier protein] reductase / trans-2-enoyl-CoA reductase: 18773970.
- 2-trans-Dodecenoyl-CoA <=> Lauroyl-CoA. Lauroyl-CoA + NADP+ <=> 2-trans-Dodecenoyl-CoA + NADPH + H+ (R03856, EC 1.3.1.38). Catalysed by mitochondrial enoyl-[acyl-carrier protein] reductase / trans-2-enoyl-CoA reductase: 18773970.
- trans-Tetradec-2-enoyl-CoA <=> Tetradecanoyl-CoA. Tetradecanoyl-CoA + NADP+ <=> trans-Tetradec-2-enoyl-CoA + NADPH + H+ (R03989, EC 1.3.1.38). Catalysed by mitochondrial enoyl-[acyl-carrier protein] reductase / trans-2-enoyl-CoA reductase: 18773970.
- trans-Hexadec-2-enoyl-CoA <=> Palmitoyl-CoA. Palmitoyl-CoA + NADP+ <=> trans-Hexadec-2-enoyl-CoA + NADPH + H+ (R01278, EC 1.3.1.38). Catalysed by mitochondrial enoyl-[acyl-carrier protein] reductase / trans-2-enoyl-CoA reductase: 18773970.
- Zymosterol <=> Fecosterol. S-Adenosyl-L-methionine + Zymosterol <=> S-Adenosyl-L-homocysteine + Fecosterol (R04427, EC 2.1.1.41). Catalysed by sterol 24-C-methyltransferase: 18785581.
- Succinate semialdehyde <=> 4-Hydroxybutanoic acid. 4-Hydroxybutanoic acid + NADP+ <=> Succinate semialdehyde + H+ + NADPH (R09281, EC 1.1.1.-). Catalysed by glyoxylate/succinic semialdehyde reductase: 18769728, 18782190.
- Vindoline + Catharanthine <=> 3',4'-Anhydrovinblastine (R05858). Catalysed by peroxidase PRX1: 18768241.
- Citrate <=> Acetyl-CoA. ATP + Citrate + CoA <=> ADP + Orthophosphate + Acetyl-CoA + Oxaloacetate (R00352, EC 2.3.3.8). Catalysed by ATP citrate (pro-S)-lyase: 18789553, 18793384, 18793697.
- 2-Oxoglutarate <=> L-Glutamate. L-Glutamate + NADP+ + H2O <=> 2-Oxoglutarate + Ammonia + NADPH + H+ (R00248, EC 1.4.1.3, 1.4.1.4). Catalysed by glutamate dehydrogenase (NAD(P)+): 18770115, 18775679, 18785018; glutamate dehydrogenase (NADP+): 18783427.
- (S)-Scoulerine <=> Isocorypalmine. S-Adenosyl-L-methionine + (S)-Scoulerine <=> S-Adenosyl-L-homocysteine + Isocorypalmine (R03835, EC 2.1.1.117). Catalysed by (S)-scoulerine 9-O-methyltransferase: 18780355.
- Isopentenyl phosphate <=> Isopentenyl diphosphate. ATP + Isopentenyl phosphate <=> ADP + Isopentenyl diphosphate (R10093, EC 2.7.4.26). Catalysed by isopentenyl phosphate kinase: 18789342.
- (S)-2,3-Epoxysqualene <=> beta-Amyrin (R06469, EC 5.4.99.39). Catalysed by beta-amyrin synthase: 18781703, 18784434.
- beta-Amyrin <=> Oleanolic acid. beta-Amyrin + 3 Oxygen + 3 [Reduced NADPH---hemoprotein reductase] <=> Oleanolic acid + 3 [Oxidized NADPH---hemoprotein reductase] + 4 H2O (R10924, EC 1.14.14.126). Catalysed by beta-amyrin 28-monooxygenase: 18774379, 18778487, 18780496, 18780695, 18791516.
- Dodecanoyl-[acyl-carrier protein] <=> Dodecanoic acid. Dodecanoyl-[acyl-carrier protein] + H2O <=> Acyl-carrier protein + Dodecanoic acid (R04014, EC 3.1.2.14, 3.1.2.21). Catalysed by fatty acyl-ACP thioesterase B: 18770729, 18776586, 18781921, 18782856.
- (+)-Pinoresinol <=> Lariciresinol. Lariciresinol + NADP+ <=> (+)-Pinoresinol + NADPH + H+ (R10225, EC 1.23.1.1). Catalysed by pinoresinol/lariciresinol reductase: 18775767, 18775835, 18776245, 18777823, 18778052.
- Lariciresinol <=> Secoisolariciresinol. Secoisolariciresinol + NADP+ <=> Lariciresinol + NADPH + H+ (R10226, EC 1.23.1.2). Catalysed by pinoresinol/lariciresinol reductase: 18775767, 18775835, 18776245, 18777823, 18778052.
- Xylitol <=> D-Xylulose. Xylitol + NAD+ <=> D-Xylulose + NADH + H+ (R01896, EC 1.1.1.14). Catalysed by L-iditol 2-dehydrogenase: 18767773, 18767970, 18778373, 18787602.
- D-Xylulose <=> D-Xylulose 5-phosphate. ATP + D-Xylulose <=> ADP + D-Xylulose 5-phosphate (R01639, EC 2.7.1.17). Catalysed by xylulokinase: 18788134.
- (GlcNAc)3 (Man)5 (Asn)1 <=> (GlcNAc)3 (Man)3 (Asn)1. G00013 + 2 H2O <=> G00014 + 2 alpha-D-Mannose (R05984, EC 3.2.1.114). Catalysed by alpha-mannosidase II: 18782416.
- (GlcNAc)3 (Man)3 (Asn)1 <=> (GlcNAc)4 (Man)3 (Asn)1. UDP-N-acetyl-D-glucosamine + G00014 <=> UDP + G00015 (R05985, EC 2.4.1.143). Catalysed by alpha-1,6-mannosyl-glycoprotein beta-1,2-N-acetylglucosaminyltransferase: 18783149.
- (GlcNAc)4 (Man)3 (Asn)1 <=> (GlcNAc)5 (Man)3 (Asn)1. UDP-N-acetyl-D-glucosamine + G00015 <=> UDP + G00019 (R05986, EC 2.4.1.144). Catalysed by beta-1,4-mannosyl-glycoprotein beta-1,4-N-acetylglucosaminyltransferase: 18770605, 18781737, 18792252.
- Heparan sulfate <=> (GlcA)2 (GlcN)1 (GlcNAc)1 (LIdoA)1 (S)4. Heparan sulfate + H2O <=> Heparan sulfate + G13034 (R07811, EC 3.2.1.166). Catalysed by heparanase: 18771157, 18777307, 18777487, 18789359, 18790621.
- (GlcA)2 (GlcN)1 (GlcNAc)1 (S)2 <=> (GlcA)2 (GlcNAc)2 (S)2. Acetyl-CoA + G13037 <=> CoA + G13038 (R07815, EC 2.3.1.78). Catalysed by heparan-alpha-glucosaminide N-acetyltransferase: 18768717, 18771614, 18775125, 18789137.
- (GlcA)2 (GlcNAc)2 (S)2 <=> (GlcA)2 (GlcNAc)1 (S)2. G13038 + H2O <=> G13039 + N-Acetyl-D-glucosamine (R07816, EC 3.2.1.50). Catalysed by alpha-N-acetylglucosaminidase: 18777733, 18786791.
- 5-Carboxy-2-pentenoyl-CoA <=> (3S)-3-Hydroxyadipyl-CoA. 5-Carboxy-2-pentenoyl-CoA + H2O <=> (3S)-3-Hydroxyadipyl-CoA (R06942, EC 4.2.1.17). Catalysed by enoyl-CoA hydratase: 18793057.
- (3S)-3-Hydroxyadipyl-CoA <=> 3-Oxoadipyl-CoA. (3S)-3-Hydroxyadipyl-CoA + NAD+ <=> 3-Oxoadipyl-CoA + NADH + H+ (R06941, EC 1.1.1.157). Catalysed by 3-hydroxybutyryl-CoA dehydrogenase: 18780452.
- 3,4-Dihydroxy-L-phenylalanine <=> 4,5-seco-Dopa. 3,4-Dihydroxy-L-phenylalanine + Oxygen <=> 4,5-seco-Dopa (R08836, EC 1.13.11.-). Catalysed by 4,5-DOPA dioxygenase extradiol: 18778485.
- (2S,3R)-3-Hydroxybutane-1,2,3-tricarboxylate <=> Succinate. (2S,3R)-3-Hydroxybutane-1,2,3-tricarboxylate <=> Pyruvate + Succinate (R00409, EC 4.1.3.30). Catalysed by isocitrate/methylisocitrate lyase: 18784380.
- Oxaloacetate <=> Phosphoenolpyruvate. ATP + Oxaloacetate <=> ADP + Phosphoenolpyruvate + CO2 (R00341, EC 4.1.1.49). Catalysed by phosphoenolpyruvate carboxykinase (ATP): 18771972, 18775166, 18790559.
- N-Acetyl-L-citrulline <=> L-Citrulline. N-Acetyl-L-citrulline + H2O <=> Acetate + L-Citrulline (R09107, EC 3.5.1.16). Catalysed by acetylornithine deacetylase: 18777073.
- Indoleglycerol phosphate <=> Indole. Indoleglycerol phosphate <=> Indole + D-Glyceraldehyde 3-phosphate (R02340, EC 4.2.1.20). Catalysed by tryptophan synthase alpha chain: 18768054, 18781611, 18782524, 18784424; tryptophan synthase beta chain: 18780610; tryptophan synthase beta chain: 18782681.
- Acetate <=> Acetyl-CoA. ATP + Acetate + CoA <=> AMP + Diphosphate + Acetyl-CoA (R00235, EC 6.2.1.1). Catalysed by acetyl-CoA synthetase: 18783739; acetate/butyrate---CoA ligase: 18789170.
- Formate + Tetrahydrofolate <=> 10-Formyltetrahydrofolate. Tetrahydrofolate + Formate + ATP <=> ADP + Orthophosphate + 10-Formyltetrahydrofolate (R00943, EC 6.3.4.3). Catalysed by formate--tetrahydrofolate ligase: 18774578.
- 5,10-Methylenetetrahydrofolate <=> 5-Methyltetrahydrofolate. 5-Methyltetrahydrofolate + NAD+ <=> 5,10-Methylenetetrahydrofolate + NADH + H+ (R07168, EC 1.5.1.54). Catalysed by methylenetetrahydrofolate reductase (NADH): 18770667.
- 2-Oxo-3-hydroxy-4-phosphobutanoate <=> O-Phospho-4-hydroxy-L-threonine. O-Phospho-4-hydroxy-L-threonine + 2-Oxoglutarate <=> 2-Oxo-3-hydroxy-4-phosphobutanoate + L-Glutamate (R05085, EC 2.6.1.52). Catalysed by phosphoserine aminotransferase: 18770835.
- Pyridoxine phosphate <=> Pyridoxal phosphate. Pyridoxine phosphate + Oxygen <=> Hydrogen peroxide + Pyridoxal phosphate (R00278, EC 1.4.3.5). Catalysed by pyridoxamine 5'-phosphate oxidase: 18787248.
- D-Glyceraldehyde 3-phosphate <=> 3-Phospho-D-glycerate. D-Glyceraldehyde 3-phosphate + NADP+ + H2O <=> 3-Phospho-D-glycerate + NADPH + H+ (R01058, EC 1.2.1.9). Catalysed by glyceraldehyde-3-phosphate dehydrogenase (NADP+): 18769767.
- 2-trans,6-trans-Farnesal <=> Farnesoic acid. 2-trans,6-trans-Farnesal + NAD+ + H2O <=> Farnesoic acid + NADH + H+ (R08146, EC 1.2.1.3). Catalysed by aldehyde dehydrogenase (NAD+): 18769757, 18777134, 18778473, 18788627, 18789616.
- Carbamoyl phosphate <=> N-Carbamoyl-L-aspartate. Carbamoyl phosphate + L-Aspartate <=> Orthophosphate + N-Carbamoyl-L-aspartate (R01397, EC 2.1.3.2). Catalysed by aspartate carbamoyltransferase catalytic subunit: 18778759.
- N-Carbamoyl-L-aspartate <=> (S)-Dihydroorotate. (S)-Dihydroorotate + H2O <=> N-Carbamoyl-L-aspartate (R01993, EC 3.5.2.3). Catalysed by dihydroorotase: 18766087.
- (S)-Dihydroorotate <=> Orotate. (S)-Dihydroorotate + Quinone <=> Orotate + Hydroquinone (R01868, EC 1.3.5.2). Catalysed by dihydroorotate dehydrogenase: 18773229, 18779833.
- Orotate + 5-Phospho-alpha-D-ribose 1-diphosphate <=> Orotidine 5'-phosphate. Orotidine 5'-phosphate + Diphosphate <=> Orotate + 5-Phospho-alpha-D-ribose 1-diphosphate (R01870, EC 2.4.2.10). Catalysed by uridine monophosphate synthetase: 18785298.
- Orotidine 5'-phosphate <=> UMP. Orotidine 5'-phosphate <=> UMP + CO2 (R00965, EC 4.1.1.23). Catalysed by uridine monophosphate synthetase: 18785298.
- Starch <=> Maltodextrin. Starch + n H2O <=> (n+1) Maltodextrin (R11261, EC 3.2.1.68). Catalysed by isoamylase: 18768328, 18790280, 18791774.
- L-Threonine <=> 2-Oxobutanoate. L-Threonine <=> 2-Oxobutanoate + Ammonia (R00996, EC 4.3.1.19). Catalysed by threonine dehydratase: 18771681.
- L-Tyrosine <=> Tyramine. L-Tyrosine <=> Tyramine + CO2 (R00736, EC 4.1.1.28). Catalysed by aromatic-L-amino-acid/L-tryptophan decarboxylase: 18766828, 18774593, 18779575, 18779803, 18782580.
- (2R)-3-Sulfolactate <=> 3-Sulfopyruvate. (2R)-3-Sulfolactate + NAD+ <=> 3-Sulfopyruvate + NADH + H+ (R07136, EC 1.1.1.37). Catalysed by malate dehydrogenase: 18779761, 18788358; malate dehydrogenase: 18768488, 18773149, 18777783, 18780643, 18780671.
- O-Phospho-L-homoserine <=> L-Threonine. O-Phospho-L-homoserine + H2O <=> L-Threonine + Orthophosphate (R01466, EC 4.2.3.1). Catalysed by threonine synthase: 18783736.
